A KEGG organism pathway
Organism: Balaenoptera musculus (blue whale) (Eukaryotes > Animals > Mammals > Artiodactyla) (part 8 of 15)
The steps and any description are KEGG's general ones. This genome's genes are matched to them by orthology.

Further reactions:
Ubiquinone + NADH + H+ => Ubiquinol + NAD+. Ubiquinone + NADH + H+ + 4 H+ <=> Ubiquinol + NAD+ + 4 H+ (R11945, EC 7.1.1.2). Catalysed by NADH-ubiquinone oxidoreductase chain 1: ND1 (807743); NADH-ubiquinone oxidoreductase chain 2: ND2 (807736); NADH-ubiquinone oxidoreductase chain 3: ND3 (807741); NADH-ubiquinone oxidoreductase chain 4: ND4 (807734); NADH-ubiquinone oxidoreductase chain 4L: ND4L (807737); NADH-ubiquinone oxidoreductase chain 5: ND5 (807739); NADH-ubiquinone oxidoreductase chain 6: 118892845, ND6 (807742); NADH dehydrogenase (ubiquinone) Fe-S protein 1: NDUFS1 (118897896); NADH dehydrogenase (ubiquinone) Fe-S protein 2: NDUFS2 (118905392); NADH dehydrogenase (ubiquinone) Fe-S protein 3: NDUFS3 (118899413); NADH dehydrogenase (ubiquinone) Fe-S protein 7: NDUFS7 (118893499); NADH dehydrogenase (ubiquinone) Fe-S protein 8: NDUFS8 (118900244); NADH dehydrogenase (ubiquinone) flavoprotein 1: NDUFV1 (118899401); NADH dehydrogenase (ubiquinone) flavoprotein 2: NDUFV2 (118906818).
Ubiquinone + Succinate <=> Ubiquinol + Fumarate (R13223, EC 1.3.5.1). Catalysed by succinate dehydrogenase (ubiquinone) flavoprotein subunit: SDHA; succinate dehydrogenase (ubiquinone) iron-sulfur subunit: SDHB.
D-Ribose 5-phosphate <=> 5-Phospho-alpha-D-ribose 1-diphosphate. ATP + D-Ribose 5-phosphate <=> AMP + 5-Phospho-alpha-D-ribose 1-diphosphate (R01049, EC 2.7.6.1). Catalysed by ribose-phosphate pyrophosphokinase: PRPS2 (118888621), PRPS1 (118888926), 118895810, PRPS1L1 (118901004).
(Glc)3 (GlcNAc)2 (Man)9 (PP-Dol)1 + Protein asparagine <=> Dolichyl diphosphate + (Glc)3 (GlcNAc)2 (Man)9 (Asn)1. Protein asparagine + G00008 <=> Dolichyl diphosphate + G00009 (R05976, EC 2.4.99.18). Catalysed by dolichyl-diphosphooligosaccharide---protein glycosyltransferase subunit 4: OST4 (118906209); dolichyl-diphosphooligosaccharide---protein glycosyltransferase: STT3A (118899285), STT3B (118903417); dolichyl-diphosphooligosaccharide---protein glycosyltransferase subunit 1 (ribophorin I): RPN1 (118903388); dolichyl-diphosphooligosaccharide---protein glycosyltransferase subunit 2 (ribophorin II): RPN2 (118881052); dolichyl-diphosphooligosaccharide---protein glycosyltransferase subunit DAD1/OST2: DAD1 (118891139); dolichyl-diphosphooligosaccharide---protein glycosyltransferase subunit DDOST/WBP1: DDOST (118892409).
ADP + Orthophosphate <=> ATP + H2O. ATP + H2O <=> ADP + Orthophosphate (R00086, EC 3.6.1.15, 3.6.1.5, 3.6.1.-). Catalysed by adenosinetriphosphatase: ENTPD2 (118897280); apyrase: ENTPD1 (118882986), ENTPD8 (118896646), ENTPD3 (118903074); nucleoside-triphosphatase: NTPCR (118882929).
Malonyl-[acyl-carrier protein] + Hexadecanoyl-[acp] <=> 3-Oxostearoyl-[acp]. Hexadecanoyl-[acp] + Malonyl-[acyl-carrier protein] <=> 3-Oxostearoyl-[acp] + Acyl-carrier protein + CO2 (R07762, EC 2.3.1.179, 2.3.1.199). Catalysed by 3-oxoacyl-[acyl-carrier-protein] synthase II: OXSM; elongation of very long chain fatty acids protein 6: ELOVL6 (118895582).
Tetradecanoyl-[acp] <=> Tetradecanoic acid. Tetradecanoyl-[acp] + H2O <=> Acyl-carrier protein + Tetradecanoic acid (R08159, EC 3.1.2.14). Catalysed by fatty acid synthase, animal type: FASN.
Hexadecanoyl-[acp] <=> Hexadecanoic acid. Hexadecanoyl-[acp] + H2O <=> Acyl-carrier protein + Hexadecanoic acid (R01706, EC 2.3.1.85). Catalysed by fatty acid synthase, animal type: FASN.
Hexadecanoic acid <=> Palmitoyl-CoA. Palmitoyl-CoA + H2O <=> CoA + Hexadecanoic acid (R01274, EC 3.1.2.2, 3.1.2.22). Catalysed by acyl-coenzyme A thioesterase 1/2/4: 118890285, ACOT4 (118890287); palmitoyl-protein thioesterase: PPT1 (118883901), 118886587, PPT2 (118903405); acyl-coenzyme A thioesterase 7: ACOT7 (118900741).
Palmitoyl-CoA + Retinol <=> CoA + Retinyl palmitate (R02367, EC 2.3.1.76). Catalysed by diacylglycerol O-acyltransferase 1: DGAT1; diacylglycerol O-acyltransferase 2-like protein 4: AWAT2 (118888294).
Links Retinyl palmitate and Hexadecanoic acid + Retinol. Retinyl palmitate + H2O <=> Retinol + Hexadecanoic acid (R02368, EC 3.1.1.-). Catalysed by patatin-like phospholipase domain-containing protein 4: PNPLA4 (118888232).
Retinol <=> Retinal. Retinol + NAD+ <=> Retinal + NADH + H+ (R02124, EC 1.1.1.1, 1.1.1.105). Catalysed by S-(hydroxymethyl)glutathione dehydrogenase / alcohol dehydrogenase: ADH5 (118895605); retinol dehydrogenase / 3alpha-hydroxysteroid dehydrogenase: DHRS9; retinol dehydrogenase 16: 118901477; 17beta-estradiol 17-dehydrogenase / all-trans-retinol dehydrogenase (NAD+) / 3alpha(17beta)-hydroxysteroid dehydrogenase (NAD+): 118902700; alcohol dehydrogenase 1/7: 118895724, 118896070; alcohol dehydrogenase 4: 118895895; all-trans-retinol dehydrogenase (NAD+): 118883679; dehydrogenase/reductase SDR family member 7C: DHRS7C (118886164).
Retinal <=> beta-Carotene. beta-Carotene + Oxygen <=> 2 Retinal (R00032, EC 1.13.11.63). Catalysed by beta-carotene 15,15'-dioxygenase: BCO1 (118885261).
Retinal <=> Retinoate. Retinal + NAD+ + H2O <=> Retinoate + NADH + H+ (R02123, EC 1.2.1.36). Catalysed by retinal dehydrogenase: ALDH1A2 (118888691), ALDH1A3 (118891146), ALDH1A1 (118897417).
Retinoate <=> all-trans-4-Hydroxyretinoic acid. Retinoate + [Reduced NADPH---hemoprotein reductase] + Oxygen <=> all-trans-4-Hydroxyretinoic acid + [Oxidized NADPH---hemoprotein reductase] + H2O (R08392, EC 1.14.14.1, 1.14.14.-). Catalysed by cytochrome P450 family 1 subfamily A1: 118891077; cytochrome P450 family 1 subfamily A2: 118891291; cytochrome P450 family 2 subfamily A: 118885279; cytochrome P450 family 2 subfamily C: 118882389; cytochrome P450 family 2 subfamily S1: 118885764; cytochrome P450 family 3 subfamily A: 118880767; cytochrome P450 family 26 subfamily A: 118882731; cytochrome P450 family 26 subfamily B: 118906118; cytochrome P450 family 26 subfamily C: 118882267.
Retinal <=> Retinoate. Retinal + Oxygen + H2O <=> Retinoate + Hydrogen peroxide (R02125, EC 1.2.3.1). Catalysed by aldehyde oxidase: 118897972.
Links Retinol and Retinyl ester. Acyl-CoA + Retinol <=> CoA + Retinyl ester (R02366, EC 2.3.1.76). Catalysed by diacylglycerol O-acyltransferase 1: DGAT1; diacylglycerol O-acyltransferase 2-like protein 4: AWAT2.
Links Retinyl ester and 11-cis-Retinol. Retinyl ester + H2O <=> 11-cis-Retinol + Fatty acid (R08388, EC 3.1.1.64). Catalysed by retinoid isomerohydrolase / lutein isomerase: RPE65 (118905088).
11-cis-Retinol <=> 11-cis-Retinyl palmitate. Palmitoyl-CoA + 11-cis-Retinol <=> CoA + 11-cis-Retinyl palmitate (R08381, EC 2.3.1.76). Catalysed by diacylglycerol O-acyltransferase 1: DGAT1.
11-cis-Retinol <=> 11-cis-Retinyl palmitate. Palmitoylphosphatidylcholine + 11-cis-Retinol <=> 11-cis-Retinyl palmitate + 2-Acyl-sn-glycero-3-phosphocholine (R08389, EC 2.3.1.135). Catalysed by phosphatidylcholine-retinol O-acyltransferase: LRAT (118896095), 118898315.
Retinol <=> Retinal. Retinol + NADP+ <=> Retinal + NADPH + H+ (R08379, EC 1.1.1.300, 1.1.1.-). Catalysed by short-chain dehydrogenase/reductase 3: DHRS3 (118898828); dehydrogenase/reductase SDR family member 4: 118891008; retinol dehydrogenase 8: RDH8 (118891823); retinol dehydrogenase 10: RDH10 (118883398); retinol dehydrogenase 11: RDH11 (118891075); retinol dehydrogenase 12: RDH12 (118890385); retinol dehydrogenase 13: RDH13 (118884770).
Links Retinol and Retinyl ester. Phosphatidylcholine + Retinol <=> 2-Acyl-sn-glycero-3-phosphocholine + Retinyl ester (R08387, EC 2.3.1.135). Catalysed by phosphatidylcholine-retinol O-acyltransferase: LRAT, 118898315.
CoA <=> Acyl-carrier protein. CoA + Apo-[acyl-carrier protein] <=> Adenosine 3',5'-bisphosphate + Acyl-carrier protein (R01625, EC 2.7.8.-). Catalysed by 4'-phosphopantetheinyl transferase: AASDHPPT (118899248).
Pantetheine 4'-phosphate <=> Dephospho-CoA. Dephospho-CoA + H2O <=> Pantetheine 4'-phosphate + AMP (R03036, EC 3.6.1.9). Catalysed by ectonucleotide pyrophosphatase/phosphodiesterase family member 1/3: ENPP1 (118904948), ENPP3 (118904949).
Acetyl-CoA <=> Malonyl-CoA. Malonyl-CoA <=> Acetyl-CoA + CO2 (R00233, EC 4.1.1.9). Catalysed by malonyl-CoA decarboxylase: MLYCD (118884525).
Malonyl-CoA <=> Very-long-chain 3-oxoacyl-CoA. Very-long-chain acyl-CoA + Malonyl-CoA <=> Very-long-chain 3-oxoacyl-CoA + CO2 + CoA (R10825, EC 2.3.1.199). Catalysed by elongation of very long chain fatty acids protein 6: ELOVL6; elongation of very long chain fatty acids protein 2: ELOVL2 (118904185); elongation of very long chain fatty acids protein 5: ELOVL5 (118903606); elongation of very long chain fatty acids protein 1: ELOVL1 (118891753); elongation of very long chain fatty acids protein 3: ELOVL3 (118882250); elongation of very long chain fatty acids protein 4: 118901993, ELOVL4 (118905067); elongation of very long chain fatty acids protein 7: ELOVL7 (118893056).
Acetoacetyl-CoA <=> Acetoacetate. Succinyl-CoA + Acetoacetate <=> Succinate + Acetoacetyl-CoA (R00410, EC 2.8.3.5). Catalysed by 3-oxoacid CoA-transferase: OXCT1 (118892341), OXCT2 (118905880).
Acetoacetyl-CoA <=> Acetoacetate. ATP + Acetoacetate + CoA <=> AMP + Diphosphate + Acetoacetyl-CoA (R01357, EC 6.2.1.16). Catalysed by acetoacetyl-CoA synthetase: AACS (118906960).
Cholesterol <=> Cholesterol sulfate. Cholesterol + Sulfate <=> Cholesterol sulfate + H2O (R08941, EC 3.1.6.2). Catalysed by steryl-sulfatase: STS (118888707).
Cholesterol <=> Cholesterol sulfate. Cholesterol + 3'-Phosphoadenylyl sulfate <=> Cholesterol sulfate + Adenosine 3',5'-bisphosphate (R08977, EC 2.8.2.2). Catalysed by alcohol sulfotransferase: SULT2B1 (118884560).
3alpha,7alpha-Dihydroxy-5beta-cholestane <=> 3alpha,7alpha,12alpha-Trihydroxy-5beta-cholestane. 3alpha,7alpha-Dihydroxy-5beta-cholestane + [Reduced NADPH---hemoprotein reductase] + Oxygen <=> 3alpha,7alpha,12alpha-Trihydroxy-5beta-cholestane + [Oxidized NADPH---hemoprotein reductase] + H2O (R07204, EC 1.14.14.139). Catalysed by sterol 12-alpha-hydroxylase: 118904139.
Chenodeoxycholoyl-CoA <=> Chenodeoxycholate. Chenodeoxycholoyl-CoA + AMP + Diphosphate <=> Chenodeoxycholate + CoA + ATP (R08743, EC 6.2.1.7). Catalysed by solute carrier family 27 (fatty acid transporter), member 5: SLC27A5.
Episterol <=> 5,7,24(28)-Ergostatrienol. Episterol + 2 Ferrocytochrome b5 + Oxygen + 2 H+ <=> 5,7,24(28)-Ergostatrienol + 2 Ferricytochrome b5 + 2 H2O (R07505). Catalysed by Delta7-sterol 5-desaturase: SC5D.
24-Methylenecholesterol <=> 24-epi-Campesterol. 24-Methylenecholesterol + NADPH + H+ <=> 24-epi-Campesterol + NADP+ (R11096, EC 1.3.1.-). Catalysed by Delta24-sterol reductase: DHCR24.
beta-Alanine <=> beta-Alanyl-L-lysine. ATP + L-Lysine + beta-Alanine <=> ADP + Orthophosphate + beta-Alanyl-L-lysine (R00910, EC 6.3.2.11). Catalysed by carnosine synthase: CARNS1 (118898756).
beta-Alanine <=> Carnosine. ATP + L-Histidine + beta-Alanine <=> ADP + Orthophosphate + Carnosine (R01164, EC 6.3.2.11). Catalysed by carnosine synthase: CARNS1.
Carnosine <=> beta-Alanyl-N(pi)-methyl-L-histidine. S-Adenosyl-L-methionine + Carnosine <=> S-Adenosyl-L-homocysteine + beta-Alanyl-N(pi)-methyl-L-histidine (R02144, EC 2.1.1.22). Catalysed by carnosine N-methyltransferase: CARNMT1 (118896576).
beta-Alanine <=> Carnosine. Carnosine + H2O <=> beta-Alanine + L-Histidine (R01166, EC 3.4.13.18, 3.4.13.20). Catalysed by beta-Ala-His dipeptidase: CNDP1 (118879942); cytosolic nonspecific dipeptidase: CNDP2 (118879902).
beta-Alanine + N(pi)-Methyl-L-histidine <=> beta-Alanyl-N(pi)-methyl-L-histidine. ATP + N(pi)-Methyl-L-histidine + beta-Alanine <=> ADP + Orthophosphate + beta-Alanyl-N(pi)-methyl-L-histidine (R03286, EC 6.3.2.11). Catalysed by carnosine synthase: CARNS1.
beta-Alanine + N(pi)-Methyl-L-histidine <=> beta-Alanyl-N(pi)-methyl-L-histidine. beta-Alanyl-N(pi)-methyl-L-histidine + H2O <=> beta-Alanine + N(pi)-Methyl-L-histidine (R03288, EC 3.4.13.20). Catalysed by beta-Ala-His dipeptidase: CNDP1.
3-Oxopropanoate <=> beta-Alanine. beta-Alanine + 2-Oxoglutarate <=> 3-Oxopropanoate + L-Glutamate (R00908, EC 2.6.1.19). Catalysed by 4-aminobutyrate aminotransferase / (S)-3-amino-2-methylpropionate transaminase: ABAT.
Propanoyl-CoA <=> (S)-Methylmalonyl-CoA. (S)-Methylmalonyl-CoA <=> Propanoyl-CoA + CO2 (R00923, EC 4.1.1.-). Catalysed by ethylmalonyl-CoA/methylmalonyl-CoA decarboxylase: ECHDC1 (118905426).
Methylmalonate <=> (R)-Methylmalonyl-CoA. Methylmalonate + CoA + ATP <=> (R)-Methylmalonyl-CoA + AMP + Diphosphate (R03383, EC 6.2.1.-). Catalysed by malonyl-CoA/methylmalonyl-CoA synthetase: ACSF3 (118885830).
Propanoyl-CoA <=> 2-Methylacetoacetyl-CoA. Propanoyl-CoA + Acetyl-CoA <=> CoA + 2-Methylacetoacetyl-CoA (R00927, EC 2.3.1.16). Catalysed by acetyl-CoA acyltransferase 2: ACAA2; acetyl-CoA acyltransferase: HADHB; acetyl-CoA acyltransferase 1: ACAA1.
Propanoyl-CoA <=> Enzyme N6-(S-propyldihydrolipoyl)lysine. Propanoyl-CoA + Enzyme N6-(dihydrolipoyl)lysine <=> CoA + Enzyme N6-(S-propyldihydrolipoyl)lysine (R10998, EC 2.3.1.168). Catalysed by 2-oxoisovalerate dehydrogenase E2 component (dihydrolipoyl transacylase): DBT.
2,5-Dichloro-4-oxohex-2-enedioate <=> 2,5-Dichloro-carboxymethylenebut-2-en-4-olide. 2,5-Dichloro-carboxymethylenebut-2-en-4-olide + H2O <=> 2,5-Dichloro-4-oxohex-2-enedioate (R06835, EC 3.1.1.45). Catalysed by carboxymethylenebutenolidase: CMBL (118893146).
L-Glutamate <=> L-Glutamine. L-Glutamine + H2O <=> L-Glutamate + Ammonia (R00256, EC 3.5.1.2, 6.3.5.5). Catalysed by glutaminase: GLS (118898356), GLS2 (118901672); carbamoyl-phosphate synthase / aspartate carbamoyltransferase / dihydroorotase: CAD.
2-Oxoglutaramate <=> 2-Oxoglutarate. 2-Oxoglutaramate + H2O <=> 2-Oxoglutarate + Ammonia (R00269, EC 3.5.1.3). Catalysed by omega-amidase: NIT2 (118894445).
L-Glutamate <=> (S)-1-Pyrroline-5-carboxylate. (S)-1-Pyrroline-5-carboxylate + NAD+ + 2 H2O <=> L-Glutamate + NADH + H+ (R00707, EC 1.2.1.88). Catalysed by 1-pyrroline-5-carboxylate dehydrogenase: ALDH4A1.
2-Oxoglutarate <=> L-Glutamate. L-Glutamate + NAD+ + H2O <=> 2-Oxoglutarate + Ammonia + NADH + H+ (R00243, EC 1.4.1.3). Catalysed by glutamate dehydrogenase (NAD(P)+): GLUD1, 118890989, 118899019.
Glycine + 2-Oxoglutarate <=> Glyoxylate + L-Glutamate. Glycine + H2O + Oxygen <=> Glyoxylate + Ammonia + Hydrogen peroxide (R00366, EC 1.4.3.3). Catalysed by D-amino-acid oxidase: DAO (118880285).
Glyoxylate <=> Glycolate. Glycolate + NADP+ <=> Glyoxylate + NADPH + H+ (R00465, EC 1.1.1.79). Catalysed by glyoxylate/hydroxypyruvate reductase: GRHPR.
Glyoxylate <=> (4R)-4-Hydroxy-2-oxoglutarate. (4R)-4-Hydroxy-2-oxoglutarate <=> Pyruvate + Glyoxylate (R00471, EC 4.1.3.16). Catalysed by 4-hydroxy-2-oxoglutarate aldolase: HOGA1 (118882584).
(4R)-4-Hydroxy-2-oxoglutarate <=> L-erythro-4-Hydroxyglutamate. L-erythro-4-Hydroxyglutamate + 2-Oxoglutarate <=> (4R)-4-Hydroxy-2-oxoglutarate + L-Glutamate (R05052, EC 2.6.1.1). Catalysed by aspartate aminotransferase, cytoplasmic: GOT1, GOT1L1; aspartate aminotransferase, mitochondrial: GOT2.
L-erythro-4-Hydroxyglutamate <=> L-1-Pyrroline-3-hydroxy-5-carboxylate. L-1-Pyrroline-3-hydroxy-5-carboxylate + NAD+ + 2 H2O <=> L-erythro-4-Hydroxyglutamate + NADH + H+ (R04444, EC 1.2.1.88). Catalysed by 1-pyrroline-5-carboxylate dehydrogenase: ALDH4A1.
L-erythro-4-Hydroxyglutamate <=> L-1-Pyrroline-3-hydroxy-5-carboxylate. L-1-Pyrroline-3-hydroxy-5-carboxylate + NADP+ + 2 H2O <=> L-erythro-4-Hydroxyglutamate + NADPH + H+ (R04445, EC 1.2.1.88). Catalysed by 1-pyrroline-5-carboxylate dehydrogenase: ALDH4A1.
L-erythro-4-Hydroxyglutamate <=> L-4-Hydroxyglutamate semialdehyde. L-erythro-4-Hydroxyglutamate + NADH + H+ <=> L-4-Hydroxyglutamate semialdehyde + NAD+ + H2O (R05051, EC 1.2.1.88). Catalysed by 1-pyrroline-5-carboxylate dehydrogenase: ALDH4A1.
L-Serine + Glyoxylate <=> Glycine + Hydroxypyruvate. L-Serine + Pyruvate <=> Hydroxypyruvate + L-Alanine (R00585, EC 2.6.1.51). Catalysed by alanine-glyoxylate transaminase / serine-glyoxylate transaminase / serine-pyruvate transaminase: AGXT.
Pyridoxine <=> Pyridoxine phosphate. ATP + Pyridoxine <=> ADP + Pyridoxine phosphate (R01909, EC 2.7.1.35). Catalysed by pyridoxine kinase: PDXK (118894325).
Pyridoxine <=> Pyridoxine phosphate. Pyridoxine + Orthophosphate <=> Pyridoxine phosphate + H2O (R01911, EC 3.1.3.74). Catalysed by pyridoxal phosphatase: PDXP (118902852); pyridoxal phosphate phosphatase PHOSPHO2: 118882723, PHOSPHO2 (118898201), 118898505.
Hydroxypyruvate <=> 2-Hydroxy-3-oxopropanoate (R01394, EC 5.3.1.22). Catalysed by hydroxypyruvate isomerase: HYI (118892714).
Glycine <=> L-2-Amino-3-oxobutanoic acid. Acetyl-CoA + Glycine <=> CoA + L-2-Amino-3-oxobutanoic acid (R00371, EC 2.3.1.29). Catalysed by glycine C-acetyltransferase: GCAT (118902674).
Glycine <=> L-Threonine. L-Threonine <=> Glycine + Acetaldehyde (R00751, EC 4.1.2.48). Catalysed by threonine aldolase: 118887488.
L-Threonine <=> L-2-Amino-3-oxobutanoic acid. L-Threonine + NAD+ <=> L-2-Amino-3-oxobutanoic acid + NADH + H+ (R01465, EC 1.1.1.103). Catalysed by threonine 3-dehydrogenase: 118896595.
L-Aspartate <=> N-Acetyl-L-aspartate. Acetyl-CoA + L-Aspartate <=> CoA + N-Acetyl-L-aspartate (R00487, EC 2.3.1.17). Catalysed by aspartate N-acetyltransferase: ASPNAT (118895364).
L-Aspartate <=> N-Acetyl-L-aspartate. N-Acetyl-L-aspartate + H2O <=> Acetate + L-Aspartate (R00488, EC 3.5.1.15). Catalysed by aspartoacylase: ASPA (118886211).
D-Aspartate <=> Oxaloacetate. D-Aspartate + H2O + Oxygen <=> Oxaloacetate + Ammonia + Hydrogen peroxide (R00359, EC 1.4.3.1). Catalysed by D-aspartate oxidase: DDO (118905469).
Acetate <=> Acetyl-CoA. Acetyl-CoA + H2O <=> CoA + Acetate (R00227, EC 3.1.2.1). Catalysed by acetyl-CoA hydrolase: ACOT12 (118893401).
Acetate <=> Acetyl adenylate. ATP + Acetate <=> Diphosphate + Acetyl adenylate (R00316, EC 6.2.1.1). Catalysed by acetyl-CoA synthetase: ACSS2, ACSS1.
Acetyl adenylate <=> Acetyl-CoA. Acetyl adenylate + CoA <=> AMP + Acetyl-CoA (R00236, EC 6.2.1.1). Catalysed by acetyl-CoA synthetase: ACSS2, ACSS1.
Acetaldehyde <=> Acetate. Acetaldehyde + NAD+ + H2O <=> Acetate + NADH + H+ (R00710, EC 1.2.1.3). Catalysed by aldehyde dehydrogenase (NAD+): ALDH2, ALDH3A2, ALDH1B1; aldehyde dehydrogenase family 9 member A1: ALDH9A1; aldehyde dehydrogenase family 7 member A1: 118892669, ALDH7A1.
Acetaldehyde <=> Acetate. Acetaldehyde + NADP+ + H2O <=> Acetate + NADPH + H+ (R00711, EC 1.2.1.5). Catalysed by aldehyde dehydrogenase (NAD(P)+): ALDH3A1, 118899619, ALDH3B1.
Pyruvate <=> (R)-Lactate. (R)-Lactate + 2 Ferricytochrome c <=> Pyruvate + 2 Ferrocytochrome c + 2 H+ (R00197, EC 1.1.2.4). Catalysed by D-lactate dehydrogenase (cytochrome): LDHD (118885640).
Acetyl phosphate <=> Acetate. Acetyl phosphate + H2O <=> Acetate + Orthophosphate (R00317, EC 3.6.1.7). Catalysed by acylphosphatase: ACYP1 (118889047), 118905848, ACYP2 (118906482).
Pyruvate <=> Acetyl-CoA. Pyruvate + CoA + NAD+ <=> Acetyl-CoA + CO2 + NADH + H+ (R00209, EC 1.2.1.104). Catalysed by pyruvate dehydrogenase E1 component subunit alpha: PDHA1 (118888539), PDHA2 (118896075); pyruvate dehydrogenase E1 component subunit beta: PDHB (118904478); dihydrolipoyl dehydrogenase: 118898130, DLD; pyruvate dehydrogenase E2 component (dihydrolipoyllysine-residue acetyltransferase): DLAT (118900188).
Pyruvate <=> (S)-Lactate. (S)-Lactate + NAD+ <=> Pyruvate + NADH + H+ (R00703, EC 1.1.1.27). Catalysed by L-lactate dehydrogenase: 118885146, 118888033, LDHA (118899114), 118900167, LDHB (118902218), LDHAL6B (118905396).
Pyruvate <=> L-Cysteine. L-Cysteine + H2O <=> Hydrogen sulfide + Pyruvate + Ammonia (R00782, EC 4.4.1.1, 4.4.1.13). Catalysed by kynurenine---oxoglutarate transaminase / cysteine-S-conjugate beta-lyase / glutamine---phenylpyruvate transaminase: KYAT3, KYAT1; cystathionine gamma-lyase: CTH.
L-Cystine <=> Thiocysteine. L-Cystine + H2O <=> Pyruvate + Ammonia + Thiocysteine (R02408, EC 4.4.1.1, 4.4.1.13). Catalysed by kynurenine---oxoglutarate transaminase / cysteine-S-conjugate beta-lyase / glutamine---phenylpyruvate transaminase: KYAT3, KYAT1; cystathionine gamma-lyase: CTH.
L-Cysteate <=> 3-Sulfopyruvate. L-Cysteate + 2-Oxoglutarate <=> 3-Sulfopyruvate + L-Glutamate (R02433, EC 2.6.1.1). Catalysed by aspartate aminotransferase, cytoplasmic: GOT1, GOT1L1; aspartate aminotransferase, mitochondrial: GOT2.
Pyruvate <=> Mercaptopyruvate. Mercaptopyruvate + Thioredoxin <=> Hydrogen sulfide + Pyruvate + Thioredoxin disulfide (R03105, EC 2.8.1.2). Catalysed by thiosulfate/3-mercaptopyruvate sulfurtransferase: MPST (118901975), TST (118901976).
Mercaptopyruvate <=> L-Cysteine. L-Cysteine + 2-Oxoglutarate <=> Mercaptopyruvate + L-Glutamate (R00895, EC 2.6.1.3). Catalysed by cysteine transaminase: CISD1 (118882611).
3-Sulfinylpyruvate <=> 3-Sulfino-L-alanine. 3-Sulfino-L-alanine + 2-Oxoglutarate <=> 3-Sulfinylpyruvate + L-Glutamate (R02619, EC 2.6.1.1). Catalysed by aspartate aminotransferase, cytoplasmic: GOT1, GOT1L1; aspartate aminotransferase, mitochondrial: GOT2.
3-Sulfino-L-alanine <=> L-Cysteine. L-Cysteine + Oxygen <=> 3-Sulfino-L-alanine (R00893, EC 1.13.11.20). Catalysed by cysteine dioxygenase: CDO1 (118892360).
L-Cysteine + [Enzyme]-cysteine <=> [Enzyme]-S-sulfanylcysteine. [Enzyme]-cysteine + L-Cysteine <=> [Enzyme]-S-sulfanylcysteine + L-Alanine (R07460, EC 2.8.1.7). Catalysed by cysteine desulfurase: NFS1 (118881354).
3-Sulfino-L-alanine <=> Hypotaurine. 3-Sulfino-L-alanine <=> Hypotaurine + CO2 (R02466, EC 4.1.1.15, 4.1.1.29). Catalysed by glutamate decarboxylase: GAD2, GAD1, 118906742; sulfinoalanine decarboxylase / aspartate 1-decarboxylase: CSAD, GADL1.
Taurine <=> L-Cysteate. L-Cysteate <=> Taurine + CO2 (R01682, EC 4.1.1.15, 4.1.1.29). Catalysed by glutamate decarboxylase: GAD2, GAD1, 118906742; sulfinoalanine decarboxylase / aspartate 1-decarboxylase: CSAD, GADL1.
Hypotaurine <=> Taurine. Hypotaurine + NADPH + H+ + Oxygen <=> Taurine + NADP+ + H2O (R12959, EC 1.8.1.-). Catalysed by dimethylaniline monooxygenase (N-oxide forming) / hypotaurine monooxygenase: 118879913, 118880176, FMO4 (118891979), FMO2 (118891982), 118897305, 118899550, 118901841, FMO1 (118906253).
Mercaptopyruvate <=> L-Cysteine. L-Cysteine + 2-Oxoglutarate <=> Mercaptopyruvate + Glutamate (R00896, EC 2.6.1.1). Catalysed by aspartate aminotransferase, cytoplasmic: GOT1, GOT1L1; aspartate aminotransferase, mitochondrial: GOT2.
Phosphoenolpyruvate <=> Pyruvate. Nucleoside triphosphate + Pyruvate <=> NDP + Phosphoenolpyruvate (R02320, EC 2.7.1.40). Catalysed by pyruvate kinase: PKM; pyruvate kinase isozymes R/L: PKLR.
Oxaloacetate <=> L-Aspartate. L-Aspartate + H2O + Oxygen <=> Oxaloacetate + Ammonia + Hydrogen peroxide (R00357, EC 1.4.3.2). Catalysed by L-amino-acid oxidase: IL4I1, 118892576.
2-Oxoglutarate <=> Succinyl-CoA. 2-Oxoglutarate + CoA + NAD+ <=> Succinyl-CoA + CO2 + NADH + H+ (R08549, EC 1.2.1.105). Catalysed by 2-oxoglutarate dehydrogenase E1 component: OGDHL, OGDH; dihydrolipoyl dehydrogenase: 118898130, DLD; 2-oxoglutarate dehydrogenase E2 component (dihydrolipoamide succinyltransferase): DLST.
D-Glutamate <=> D-Glutamine. D-Glutamine + H2O <=> D-Glutamate + Ammonia (R01579, EC 3.5.1.2). Catalysed by glutaminase: GLS, GLS2.
D-Glutamate <=> 5-Oxo-D-proline. D-Glutamate <=> 5-Oxo-D-proline + H2O (R01583, EC 4.2.1.48). Catalysed by D-glutamate cyclase: DGLUCY (118889531).
trans,trans-Farnesyl diphosphate <=> Squalene. 2 trans,trans-Farnesyl diphosphate + NADPH + H+ <=> Squalene + 2 Diphosphate + NADP+ (R06223, EC 2.5.1.21). Catalysed by farnesyl-diphosphate farnesyltransferase: FDFT1.
Lanosterol <=> 4,4-Dimethyl-5alpha-cholesta-8,14,24-trien-3beta-ol. Lanosterol + 6 Reduced ferredoxin + 6 H+ + 3 Oxygen <=> 4,4-Dimethyl-5alpha-cholesta-8,14,24-trien-3beta-ol + Formate + 6 Oxidized ferredoxin + 4 H2O (R12323, EC 1.14.15.36). Catalysed by sterol 14alpha-demethylase: 118901012.
Zymosterol <=> 5alpha-Cholesta-7,24-dien-3beta-ol (R04804, EC 5.3.3.5). Catalysed by cholestenol Delta-isomerase: EBP.
Desmosterol <=> Cholesterol. Cholesterol + NADP+ <=> Desmosterol + H+ + NADPH (R01457, EC 1.3.1.72). Catalysed by Delta24-sterol reductase: DHCR24.
7-Dehydrodesmosterol <=> 7-Dehydrocholesterol. 7-Dehydrodesmosterol + NADPH + H+ <=> 7-Dehydrocholesterol + NADP+ (R07507, EC 1.3.1.72). Catalysed by Delta24-sterol reductase: DHCR24.
Lathosterol <=> 5alpha-Cholesta-7,24-dien-3beta-ol. Lathosterol + NADP+ <=> 5alpha-Cholesta-7,24-dien-3beta-ol + NADPH + H+ (R05703, EC 1.3.1.72). Catalysed by Delta24-sterol reductase: DHCR24.
2-Methylpropanoyl-CoA <=> 2-Methylprop-2-enoyl-CoA. 2-Methylpropanoyl-CoA + Acceptor <=> 2-Methylprop-2-enoyl-CoA + Reduced acceptor (R02661, EC 1.3.8.1, 1.3.8.5, 1.3.8.7, 1.3.99.-). Catalysed by butyryl-CoA dehydrogenase: ACADS; acyl-CoA dehydrogenase: ACADM; short-chain 2-methylacyl-CoA dehydrogenase: ACADSB, 118898972; isobutyryl-CoA dehydrogenase: ACAD8 (118899849).
2-Methylprop-2-enoyl-CoA <=> (S)-3-Hydroxyisobutyryl-CoA. 2-Methylprop-2-enoyl-CoA + H2O <=> (S)-3-Hydroxyisobutyryl-CoA (R04224, EC 4.2.1.17). Catalysed by enoyl-CoA hydratase: ECHS1; enoyl-CoA hydratase / 3-hydroxyacyl-CoA dehydrogenase / 3,2-trans-enoyl-CoA isomerase: EHHADH; enoyl-CoA hydratase / long-chain 3-hydroxyacyl-CoA dehydrogenase: HADHA.
(S)-3-Hydroxyisobutyryl-CoA <=> (S)-3-Hydroxyisobutyrate. (S)-3-Hydroxyisobutyryl-CoA + H2O <=> CoA + (S)-3-Hydroxyisobutyrate (R05064, EC 3.1.2.4). Catalysed by 3-hydroxyisobutyryl-CoA hydrolase: HIBCH.
(S)-3-Hydroxyisobutyrate <=> (S)-Methylmalonate semialdehyde. (S)-3-Hydroxyisobutyrate + NAD+ <=> (S)-Methylmalonate semialdehyde + NADH + H+ (R05066, EC 1.1.1.31). Catalysed by 3-hydroxyisobutyrate dehydrogenase: 118880910, HIBADH (118900642), 118906746.
(S)-Methylmalonate semialdehyde <=> Propanoyl-CoA. (S)-Methylmalonate semialdehyde + CoA + NAD+ <=> Propanoyl-CoA + CO2 + NADH + H+ (R00935, EC 1.2.1.27). Catalysed by malonate-semialdehyde dehydrogenase (acetylating) / methylmalonate-semialdehyde dehydrogenase: ALDH6A1.
(S)-Methylmalonate semialdehyde <=> Methylmalonate. (S)-Methylmalonate semialdehyde + NAD+ + H2O <=> Methylmalonate + NADH + H+ (R03869, EC 1.2.1.3). Catalysed by aldehyde dehydrogenase (NAD+): ALDH2, ALDH3A2, ALDH1B1; aldehyde dehydrogenase family 9 member A1: ALDH9A1; aldehyde dehydrogenase family 7 member A1: 118892669, ALDH7A1.
(S)-Methylmalonate semialdehyde <=> Methylmalonate. Methylmalonate + Hydrogen peroxide <=> (S)-Methylmalonate semialdehyde + Oxygen + H2O (R03871, EC 1.2.3.1). Catalysed by aldehyde oxidase: 118897972.
(S)-Methylmalonate semialdehyde <=> L-3-Aminoisobutanoate. L-3-Aminoisobutanoate + 2-Oxoglutarate <=> (S)-Methylmalonate semialdehyde + L-Glutamate (R04188, EC 2.6.1.22). Catalysed by 4-aminobutyrate aminotransferase / (S)-3-amino-2-methylpropionate transaminase: ABAT.

This pathway is Metabolic pathways - Balaenoptera musculus (blue whale).
KEGG pathway bmus01100
